AGORA2 Streptococcus agalactiae MRI Z1 038: Galactose metabolism
Organism: Streptococcus agalactiae MRI Z1 038
9 reactions and 17 genes.

1. 6-phospho-beta-galactosidase (6PGALSZ2i), EC 3.2.1.85
   Water + Lactose 6-phosphate <=> 6-Phospho-D-galactose + beta D-glucose  (cytosol)
   Genes: SAG0145_RS212220 or WP_017285394.1

2. galactose-6-phosphate isomerase (GAL6PI), EC 5.3.1.26
   6-Phospho-D-galactose <=> D-Tagatose 6-phosphate  (cytosol)
   Genes: (SAG0145_RS212250 or SAG0145_RS213080) or (SAG0145_RS213075 or SAG0145_RS212245)

3. 2-dehydro-3-deoxy-6-phosphogalactonate aldolase (DDPGALA), EC 4.1.2.21
   2-Dehydro-3-deoxy-D-galactonate 6-phosphate <=> Glyceraldehyde 3-phosphate + Pyruvate  (cytosol)
   Genes: folB or SAG0145_RS212645

4. Tagatose-bisphosphate aldolase (TGBPA), EC 4.1.2.40
   D-Tagatose 1,6-biphosphate <=> Dihydroxyacetone phosphate + Glyceraldehyde 3-phosphate  (cytosol)
   Genes: SAG0145_RS213065 or SAG0145_RS212235

5. Galactokinase (GALK), EC 2.7.1.6
   ATP + D-Galactose => ADP + D-galactopyranose 1-phosphate + proton  (cytosol)

6. Galactose-1-Phosphate Uridylyltransferase (GALT), EC 2.7.7.10, 2.7.7.64
   D-galactopyranose 1-phosphate + proton + UTP <=> Diphosphate + UDP-D-galactose(2-)  (cytosol)
   Genes: SAG0145_RS215950 or SAG0145_RS217390 or WP_000978442.1

7. UDPglucose 4-Epimerase (UDPG4E), EC 5.1.3.2
   UDPglucose <=> UDP-D-galactose(2-)  (cytosol)
   Genes: SAG0145_RS213040 or SAG0145_RS217395

8. UDPglucose-Hexose-1-Phosphate Uridylyltransferase (UGLT), EC 2.7.7.12
   D-galactopyranose 1-phosphate + UDPglucose <=> D-Glucose 1-phosphate + UDP-D-galactose(2-)  (cytosol)

9. UTP-Glucose-1-Phosphate Uridylyltransferase (GALU), EC 2.7.7.9
   D-Glucose 1-phosphate + proton + UTP <=> Diphosphate + UDPglucose  (cytosol)
   Genes: galU or SAG0145_RS220115

Genes: SAG0145_RS212220, WP_017285394.1, folB, SAG0145_RS212645, SAG0145_RS212250, SAG0145_RS213080, SAG0145_RS213075, SAG0145_RS212245, SAG0145_RS215950, SAG0145_RS217390, WP_000978442.1, galU, SAG0145_RS220115, SAG0145_RS213065, SAG0145_RS212235, SAG0145_RS213040, SAG0145_RS217395